One subsystem of 1852370.3 (emmamglass/ProbioticsAndWomensHealth), a genome-scale metabolic model of Prevotellamassilia timonensis: 4 reactions and 8 genes.
The model file names no subsystems; reactions are grouped by the subsystem or pathway that their identifiers have in BiGG, VMH, KEGG or MetaCyc, so a group may be only a fragment of its pathway.
Identifiers like pfus:ADJ77_05440 are KEGG genes, often of other species, which seem to stand in for this genome's matching genes.

- 2,3-Di-O-acyl-1-O-(6-O-alpha-D-galactosyl-beta-D-galactosyl)-D- glycerol + H2O <=> MGDG + alpha-D-Galactose in the cytosol. Digalactosyl-diacylglycerol galactohydrolase (EC 3.2.1.22), encoded by pfus:ADJ77_05440 or fgg:FSB75_00495 or pmz:HMPREF0659_A6322.
- Diglucosyl-diacylglycerol + Phosphatidylglycerol <=> Glycerophosphoglycoglycerolipid + 1,2-Diacyl-sn-glycerol in the cytosol. Phosphatidylglycerol:Membrane-Derived-Oligosaccharide-D-Glucose Glycerophosphotransferase (EC 2.7.8.20), encoded by saca:FFV09_21310 or pcx:LPB68_13495.
- UDP-glucose + 1,2-Diacyl-sn-glycerol <=> Glcbeta1->3acyl2Gro + UDP in the cytosol. UDPglucose:1,2-diacylglycerol 3-D-glucosyltransferase (EC 2.4.1.157, 2.4.1.336), encoded by mpz:Marpi_0366.
- ATP + 1,2-Diacyl-sn-glycerol <=> ADP + H+ + 1,2-diacyl-sn-glycerol 3-phosphate in the cytosol. ATP:1,2-diacylglycerol 3-phosphotransferase (EC 2.7.1.107), encoded by bis:DXK01_010900 or poc:NCTC13071_01867.

Subsystem: Glycerolipid metabolism